Riboflavin metabolism in an organism or community that the file does not name
Subsystem of SRR9206143.asm1 (Gibbons-Lab/2021_microbiome_course_data), a genome-scale metabolic model of an organism or community that the file does not name. It holds 3 reactions and 4 genes.
The model file names no subsystems; reactions are grouped by the subsystem or pathway that their identifiers have in BiGG, VMH, KEGG or MetaCyc, so a group may be only a fragment of its pathway.

reaction | equation | compartment | EC | gene rule | PMID
Acid phosphatase (FMN) | FMN C17H19N4O9P + H2O -> Phosphate + Riboflavin C17H20N4O6 | cytosol | 3.1.3.102, 3.1.3.2 | k141_118_79 or k141_48_66 | -
GTP cyclohydrolase II | GTP + 3 H2O -> 2 5 Diamino 6 hydroxy 4 5 phosphoribosylamino pyrimidine + Formate + 2 H+ + Diphosphate | cytosol | - | k141_117_30 | -
Diaminohydroxyphosphoribosylaminopyrimidine deaminase | 2 5 Diamino 6 hydroxy 4 5 phosphoribosylamino pyrimidine + H2O + H+ -> 5-Amino-6-(5'-phosphoribosylamino)uracil + Ammonium | cytosol | - | k141_18_178 | -